Pathway: Fructose and mannose metabolism - Granulibacter bethesdensis CGDNIH4
KEGG pathway gbs00051
Organism: Granulibacter bethesdensis CGDNIH4 (Prokaryotes > Bacteria > Alphaproteobacteria > Granulibacter)
Projected from a reference pathway through KEGG orthologs, so not all of it need apply to this organism.
Class: Metabolism > Carbohydrate metabolism

## GDP-Man biosynthesis, Fru-6P => GDP-Man (module M01000, complete in this genome)
1. D-Fructose 6-phosphate <=> D-Mannose 6-phosphate. D-Mannose 6-phosphate <=> D-Fructose 6-phosphate (R00772, EC 5.3.1.8). Catalysed by mannose-1-phosphate guanylyltransferase / mannose-6-phosphate isomerase: GbCGDNIH4_0356.
2. D-Mannose 6-phosphate <=> D-Mannose 1-phosphate (R01818, EC 5.4.2.8). Catalysed by phosphomannomutase: GbCGDNIH4_0590.
3. D-Mannose 1-phosphate => GDP-mannose. GTP + D-Mannose 1-phosphate <=> Diphosphate + GDP-mannose (R00885, EC 2.7.7.13). Catalysed by mannose-1-phosphate guanylyltransferase / mannose-6-phosphate isomerase: GbCGDNIH4_0356.

## GDP-D-Rha biosynthesis, GDP-Man => GDP-D-Rha (module M01018, complete in this genome)
1. GDP-mannose => GDP-4-dehydro-6-deoxy-D-mannose. GDP-mannose <=> GDP-4-dehydro-6-deoxy-D-mannose + H2O (R00888, EC 4.2.1.47). Catalysed by GDPmannose 4,6-dehydratase: GbCGDNIH4_2354.
2. GDP-4-dehydro-6-deoxy-D-mannose <=> GDP-6-deoxy-D-mannose. GDP-6-deoxy-D-mannose + NAD+ <=> GDP-4-dehydro-6-deoxy-D-mannose + NADH + H+ (R03397, EC 1.1.1.281). Catalysed by GDP-4-dehydro-6-deoxy-D-mannose reductase: GbCGDNIH4_1716. Alternatively: GDP-6-deoxy-D-mannose + NADP+ <=> GDP-4-dehydro-6-deoxy-D-mannose + NADPH + H+ (R03399, EC 1.1.1.281). Catalysed by GDP-4-dehydro-6-deoxy-D-mannose reductase: GbCGDNIH4_1716.

## Further reactions
* D-Fructose => D-Fructose 6-phosphate. ATP + D-Fructose <=> ADP + D-Fructose 6-phosphate (R00760, EC 2.7.1.4). Catalysed by fructokinase: GbCGDNIH4_0217.
* D-Fructose 1,6-bisphosphate => D-Fructose 6-phosphate. D-Fructose 1,6-bisphosphate + H2O <=> D-Fructose 6-phosphate + Orthophosphate (R00762, EC 3.1.3.11). Catalysed by fructose-1,6-bisphosphatase II / sedoheptulose-1,7-bisphosphatase: GbCGDNIH4_1399.
* D-Fructose 1,6-bisphosphate <=> D-Glyceraldehyde 3-phosphate. D-Fructose 1,6-bisphosphate <=> Glycerone phosphate + D-Glyceraldehyde 3-phosphate (R01068, EC 4.1.2.13). Catalysed by fructose-bisphosphate aldolase, class I: GbCGDNIH4_1090.
* D-Glyceraldehyde 3-phosphate <=> Glycerone phosphate (R01015, EC 5.3.1.1). Catalysed by triosephosphate isomerase (TIM): GbCGDNIH4_0826.
* D-Fructose 1-phosphate <=> Glycerone phosphate + D-Glyceraldehyde (R02568, EC 4.1.2.13). Catalysed by fructose-bisphosphate aldolase, class I: GbCGDNIH4_1090.
* D-Fructose 1-phosphate => D-Fructose 1,6-bisphosphate. ATP + D-Fructose 1-phosphate <=> ADP + D-Fructose 1,6-bisphosphate (R13203, EC 2.7.1.56). Catalysed by 1-phosphofructokinase: GbCGDNIH4_0411.
* D-Fructose => D-Fructose 1-phosphate. Protein N(pi)-phospho-L-histidine + D-Fructose <=> Protein histidine + D-Fructose 1-phosphate (R03232, EC 2.7.1.202). Catalysed by fructose PTS system EIIBC or EIIC component: GbCGDNIH4_0410.
* D-Mannose => D-Mannose 6-phosphate. Protein N(pi)-phospho-L-histidine + D-Mannose <=> Protein histidine + D-Mannose 6-phosphate (R02630, EC 2.7.1.191). Catalysed by mannose PTS system EIIA component: GbCGDNIH4_0396.
* L-Fuculose 1-phosphate => (S)-Lactaldehyde + Glycerone phosphate. L-Fuculose 1-phosphate <=> Glycerone phosphate + (S)-Lactaldehyde (R02262, EC 4.1.2.17). Catalysed by L-fuculose-phosphate aldolase: GbCGDNIH4_2157.

## Modules complete in this genome
* GDP-Man biosynthesis, Fru-6P => GDP-Man (M01000)
* GDP-D-Rha biosynthesis, GDP-Man => GDP-D-Rha (M01018)
